Path2Models BMID000000140467: Glucosinolate biosynthesis
Organism: Marinomonas mediterranea (strain ATCC 700492 / JCM 21426 / NBRC 103028 / MMB-1)
3 reactions and 3 genes.
The model assigns no subsystems; reactions are grouped by the KEGG pathway of their KEGG reaction, so a group may be only a fragment of its pathway. Arrows are two-way because the pipeline did not curate directions.

1. L-Valine:2-oxoglutarate aminotransferase (MNXR32586_i), EC 2.6.1.42, 2.6.1.6
   3-methyl-2-oxobutanoate + L-glutamate <-> L-valine zwitterion + 2-oxoglutarate  (intracellular)
   Genes: Marme_0212 or Marme_2297 or MetaCyc_GCPW_212_MONOMER
   KEGG R01214

2. L-Isoleucine:2-oxoglutarate aminotransferase (MNXR31743_i), EC 2.6.1.42, 2.6.1.67
   2-oxoglutarate + L-isoleucine zwitterion <-> (S)-3-methyl-2-oxovalerate + L-glutamate  (intracellular)
   Genes: Marme_0212 or MetaCyc_GCPW_212_MONOMER
   KEGG R02199

3. L-Leucine:2-oxoglutarate aminotransferase (MNXR31792_i), EC 2.6.1.42, 2.6.1.6, 2.6.1.67
   4-methyl-2-oxopentanoate + L-glutamate <-> L-leucine zwitterion + 2-oxoglutarate  (intracellular)
   Genes: Marme_0212 or MetaCyc_GCPW_212_MONOMER
   KEGG R01090